AGORA2 Shigella flexneri 2a str 2457T: Nitrogen metabolism
Organism: Shigella flexneri 2a str 2457T
3 reactions and 2 genes.

- Nicotinamide adenine dinucleotide - reduced + 2 Nitric oxide + 2 O2 -> proton + Nicotinamide adenine dinucleotide + 2 Nitrate in the cytosol. nitric oxide dioxygenase (EC 1.14.12.17), encoded by 198215.9.642_88.peg.
- Nicotinamide adenine dinucleotide phosphate - reduced + 2 Nitric oxide + 2 O2 -> proton + Nicotinamide adenine dinucleotide phosphate + 2 Nitrate in the cytosol. nitric oxide dioxygenase (EC 1.14.12.17), encoded by 198215.9.642_88.peg.
- Water + 2 proton + (-)-Ureidoglycolate -> Carbon dioxide + glyoxylate + 2 Ammonium in the cytosol. Ureidoglycolate hydrolase (EC 3.5.3.19), encoded by S_RS02370.

Genes: 198215.9.642_88.peg, S_RS02370